Organism: Rattus norvegicus
Category: Metabolite Pathway / Metabolic

Summary:
A triglyceride (TG, triacylglycerol, TAG, or triacylglyceride) is an ester derived from glycerol and three fatty acids. Triglycerides are the main constituents of body fat in humans and other animals, as well as vegetable fat. They are also present in the blood to enable the bidirectional transference of adipose fat and blood glucose from the liver, and are a major component of human skin oils (Wikipedia). De novo biosynthesis of triglycerides is also known as the phosphatidic acid pathway, and it is mainly associated with the liver and adipose tissue. All membrane-localized enzymes are coloured dark green in the image. First, dihydroxyacetone phosphate (or glycerone phosphate) from glycolysis is used by the cytosolic enzyme glycerol-3-phosphate dehydrogenase [NAD(+)] to synthesize sn-glycerol 3-phosphate. Second, the mitochondrial outer membrane enzyme glycerol-3-phosphate acyltransferase esterifies an acyl-group to the sn-1 position of sn-glycerol 3-phosphate to form 1-acyl-sn-glycerol 3-phosphate (lysophosphatidic acid or LPA). The next three steps are localized to the endoplasmic reticulum membrane. The enzyme 1-acyl-sn-glycerol-3-phosphate acyltransferase converts LPA into phosphatidic acid (1,2-diacyl-sn-glycerol 3-phosphate) by esterifying an acyl-group to the sn-2 position of the glycerol backbone. Next, magnesium-dependent phosphatidate phosphatase catalyzes the conversion of phosphatidic acid into diacylglycerol. Last, the enzyme diacylglycerol O-acyltransferase synthesizes triacylglycerol from diacylglycerol and a fatty acyl-CoA.

Reactions:
1. NADH + Dihydroxyacetone phosphate + Hydrogen Ion => NAD + Glycerol 3-phosphate; catalyst: Glycerol-3-phosphate dehydrogenase [NAD(+)], cytoplasmic (Gpd1l)
2. Heneicosanoyl-CoA + Glycerol 3-phosphate => Coenzyme A + LPA(21:0/0:0); catalyst: Glycerol-3-phosphate acyltransferase 2, mitochondrial (Gpat2)
3. Transport: LPA(21:0/0:0) [Mitochondrial Outer Membrane] => LPA(21:0/0:0) [Endoplasmic Reticulum Membrane]
4. LPA(21:0/0:0) + Isododecanoyl-CoA => Coenzyme A + PA(21:0/i-12:0); catalyst: 1-acylglycerol-3-phosphate O-acyltransferase 1
5. PA(21:0/i-12:0) + Water => Phosphate + DG(21:0/i-12:0/0:0); catalyst: Lipin 2
6. Isotetracosanoyl-CoA + DG(21:0/i-12:0/0:0) => Coenzyme A + TG(21:0/i-12:0/i-24:0); catalyst: Diacylglycerol O-acyltransferase (Dgat1)

Linked pathways:
Glycolysis via Dihydroxyacetone phosphate

Proteins:
Glycerol-3-phosphate dehydrogenase [NAD(+)] (Gpd1l, D3ZAP9); Glycerol-3-phosphate acyltransferase 2, mitochondrial (Gpat2, D3ZI76); 1-acylglycerol-3-phosphate O-acyltransferase 1; Lipin 2; Diacylglycerol O-acyltransferase 1 (Dgat1, Q9ERM3)

Metabolites:
Coenzyme A; DG(21:0/i-12:0/0:0); Dihydroxyacetone phosphate; Glycerol 3-phosphate; Heneicosanoyl-CoA; Hydrogen Ion; Isododecanoyl-CoA; Isotetracosanoyl-CoA; LPA(21:0/0:0); NAD; NADH; PA(21:0/i-12:0); Phosphate; TG(21:0/i-12:0/i-24:0); Water

References:
PMID 15057822, PMID 22673903

Pathway: De Novo Triacylglycerol Biosynthesis TG(21:0/i-12:0/i-24:0) (SMP0105986, PW107027)